Biotin metabolism in Cryptobacterium curtum DSM 15641
Subsystem of 469378.5 (emmamglass/ProbioticsAndWomensHealth), a genome-scale metabolic model of Cryptobacterium curtum DSM 15641. It holds 3 reactions and 3 genes.
The model file names no subsystems; reactions are grouped by the subsystem or pathway that their identifiers have in BiGG, VMH, KEGG or MetaCyc, so a group may be only a fragment of its pathway.
Identifiers like wci:WS105_0555 are KEGG genes, often of other species, which seem to stand in for this genome's matching genes.

1. Biotin:CoA ligase (AMP-forming), EC 6.2.1.11, 6.3.4.10, 6.3.4.11
   BIOT + ATP => Biotinyl-5-AMP + PPi  (cytosol)
   Genes: wci:WS105_0555 or ccu:Ccur_07370

2. Biotinyl-5'-AMP:apo-[carboxylase] ligase (AMP-forming), EC 6.3.4.10, 6.3.4.11, 6.3.4.15
   Apo-[carboxylase] + Biotinyl-5-AMP <=> AMP + 2 H+ + Holo-[carboxylase]  (cytosol)
   Genes: wci:WS105_0555 or ccu:Ccur_07370

3. 7,8-Diaminononanoate:carbon-dioxide cyclo-ligase, EC 6.3.3.3
   7-8-Diaminononanoate + ATP + CO2 => Dethiobiotin + ADP + Phosphate + 3 H+  (cytosol)
   Genes: sgl:SG1466

Genes: wci:WS105_0555, ccu:Ccur_07370, sgl:SG1466